One subsystem of P3_D2 (Mvgnu/glyclact), a genome-scale metabolic model of an organism or community that the file does not name: 13 reactions and 15 genes.
The model file names no subsystems; reactions are grouped by the subsystem or pathway that their identifiers have in BiGG, VMH, KEGG or MetaCyc, so a group may be only a fragment of its pathway.

reaction | equation | compartment | EC | gene rule | PMID
Phosphoribosylpyrophosphate synthetase | ATP + Alpha-D-Ribose 5-phosphate ⇌ AMP + H+ + 5-Phospho-alpha-D-ribose 1-diphosphate | cytosol | 2.7.6.1 | HCFLCFEL_03145 | -
ATP phosphoribosyltransferase | ATP + 5-Phospho-alpha-D-ribose 1-diphosphate → Diphosphate + 1-(5-Phosphoribosyl)-ATP | cytosol | 2.4.2.17 | HCFLCFEL_00841 | -
Phosphoribosyl-ATP pyrophosphatase | H2O + 1-(5-Phosphoribosyl)-ATP → H+ + Diphosphate + 1-(5-Phosphoribosyl)-AMP | cytosol | 3.6.1.31 | HCFLCFEL_00840 or HCFLCFEL_00843 | -
Phosphoribosyl-AMP cyclohydrolase | H2O + 1-(5-Phosphoribosyl)-AMP → 1-(5-Phosphoribosyl)-5-[(5-phosphoribosylamino)methylideneamino]imidazole-4-carboxamide | cytosol | 3.5.4.19 | HCFLCFEL_00843 | -
1-(5-phosphoribosyl)-5-[(5-phosphoribosylamino)methylideneamino)imidazole-4-carboxamide isomerase | 1-(5-Phosphoribosyl)-5-[(5-phosphoribosylamino)methylideneamino]imidazole-4-carboxamide ⇌ 5-[(5-phospho-1-deoxyribulos-1-ylamino)methylideneamino]-1-(5-phosphoribosyl)imidazole-4-carboxamide | cytosol | 5.3.1.16 | HCFLCFEL_03344 | -
Imidazole-glycerol-3-phosphate synthase | L-Glutamine + 5-[(5-phospho-1-deoxyribulos-1-ylamino)methylideneamino]-1-(5-phosphoribosyl)imidazole-4-carboxamide → 5-Amino-1-(5-Phospho-D-ribosyl)imidazole-4-carboxamide + D-erythro-1-(Imidazol-4-yl)glycerol 3-phosphate + L-Glutamate + H+ | cytosol | 2.4.2.-, 4.1.3.- | HCFLCFEL_00842 and HCFLCFEL_03346 | -
Imidazoleglycerol-phosphate dehydratase | D-erythro-1-(Imidazol-4-yl)glycerol 3-phosphate → H2O + 3-(Imidazol-4-yl)-2-oxopropyl phosphate | cytosol | 4.2.1.19 | HCFLCFEL_03347 | -
Histidinol-phosphate transaminase | L-Glutamate + 3-(Imidazol-4-yl)-2-oxopropyl phosphate → 2-Oxoglutarate + L-Histidinol phosphate | cytosol | 2.6.1.9 | HCFLCFEL_00626 or HCFLCFEL_03348 | -
Histidinol-phosphatase | H2O + L-Histidinol phosphate → L-Histidinol + Phosphate | cytosol | 3.1.3.15 | HCFLCFEL_02994 or HCFLCFEL_03347 | -
Histidinol dehydrogenase | H2O + L-Histidinol + 2 NAD+ → 3 H+ + L-Histidine + 2 NADH | cytosol | 1.1.1.23 | HCFLCFEL_02166 | -
Histidase r | L-Histidine → Ammonium + Urocanate | cytosol | 4.3.1.3 | HCFLCFEL_03907 | -
Urocanase | H2O + Urocanate → 4-Imidazolone-5-propanoate | cytosol | 4.2.1.49 | HCFLCFEL_03908 | -
Imidazolonepropionase | 4-Imidazolone-5-propanoate + H2O → N-Formimidoyl-L-glutamate | cytosol | 3.5.2.7 | HCFLCFEL_03909 | -

Genes: HCFLCFEL_00841, HCFLCFEL_03907, HCFLCFEL_02166, HCFLCFEL_02994, HCFLCFEL_03347, HCFLCFEL_00626, HCFLCFEL_03348, HCFLCFEL_00842, HCFLCFEL_03346, HCFLCFEL_03909, HCFLCFEL_00843, HCFLCFEL_00840, HCFLCFEL_03344, HCFLCFEL_03145, HCFLCFEL_03908

Subsystem: Histidine metabolism